. (ModelSEED/MicrobiomeNotebooks): archaetidylserine and archaetidylethanolamine biosynthesis
Organism: an organism or community that the file does not name
4 reactions.
The model file names no subsystems; reactions are grouped by the subsystem or pathway that their identifiers have in BiGG, VMH, KEGG or MetaCyc, so a group may be only a fragment of its pathway.

1. rxn44084_c0, EC 2.7.7.67
   (2S)-2,3-bis{[(3R,7R,11R)-3,7,11,15-tetramethylhexadecyl]oxy}propyl phosphate + CTP -> 5'-O-[({[(2S)-2,3-bis{[(3R,7R,11R)-3,7,11,15-tetramethylhexadecyl]oxy}propoxy]phosphinato}oxy)phosphinato]cytidine + PPi  (cytosol)

2. rxn41413_c0, EC 2.7.8.38
   L-Serine + 5'-O-[({[(2S)-2,3-bis{[(3R,7R,11R)-3,7,11,15-tetramethylhexadecyl]oxy}propoxy]phosphinato}oxy)phosphinato]cytidine -> CMP + H+ + (2S,8S,13R,17R,21R)-2-azaniumyl-13,17,21,25-tetramethyl-5-oxido-8-{[(3R,7R,11R)-3,7,11,15-tetramethylhexadecyl]oxy}-4,6,10-trioxa-5-phosphahexacosan-1-oate 5-oxide  (cytosol)

3. rxn45998_c0
   H+ + (2S,8S,13R,17R,21R)-2-azaniumyl-13,17,21,25-tetramethyl-5-oxido-8-{[(3R,7R,11R)-3,7,11,15-tetramethylhexadecyl]oxy}-4,6,10-trioxa-5-phosphahexacosan-1-oate 5-oxide -> CO2 + 2,3-O-phytanyl-sn-glycero-1-phosphoethanolamine  (cytosol)

4. archaetidylserine decarboxylase
   H+ + (2S,8S,12E,16E,20E)-2-azaniumyl-13,17,21,25-tetramethyl-5-oxido-8-{[(2E,6E,10E)-3,7,11,15-tetramethylhexadeca-2,6,10,14-tetraen-1-yl]oxy}-4,6,10-trioxa-5-phosphahexacosa-12,16,20,24-tetraen-1-oate 5-oxide -> CO2 + 2,3-bis-O-geranylgeranyl-sn-glycero-1-phosphoethanolamine  (cytosol)